Selenoamino acid metabolism in an organism or community that the file does not name
Subsystem of SRR9205688.asm1 (Gibbons-Lab/2021_microbiome_course_data), a genome-scale metabolic model of an organism or community that the file does not name. It holds 4 reactions and 3 genes.
The model file names no subsystems; reactions are grouped by the subsystem or pathway that their identifiers have in BiGG, VMH, KEGG or MetaCyc, so a group may be only a fragment of its pathway.

1. Se-Adenosylselenohomocysteine hydrolase (SEAHCYSHYD), EC 3.3.1.1
   H2O + Se-Adenosylselenohomocysteine → Adenosine + Selenohomocysteine  (cytosol)
   Genes: k141_12_76

2. Se-Adenosylselenohomocysteine hydrolase (SEAHCYSHYD_1), EC 3.3.1.1
   H2O + Se-Adenosylselenohomocysteine ⇌ Adenosine + Selenohomocysteine  (cytosol)
   Genes: k141_12_76

3. O3-Acetyl-L-serine acetate-lyase (adding hydrogen sulfide), cytosol (ACSERL), EC 2.5.1.47
   O-Acetyl-L-serine + Selenide → Acetate + Selenocysteine  (cytosol)
   Genes: k141_37_103

4. Selenocysteine lyase (nadph) (SELCYSLY3)
   NADPH + Selenocysteine → L-Alanine + NADP+ + Selenide  (cytosol)
   Genes: k141_68_8

Genes: k141_37_103, k141_12_76, k141_68_8